One subsystem of AGORA2 Staphylococcus aureus A8796, a genome-scale metabolic model of Staphylococcus aureus A8796, version 2.01: 10 reactions and 4 genes.

1. DCMP Deaminase, EC 3.5.4.12
   dCMP + Water + proton <=> dUMP + Ammonium  (cytosol)
   Genes: SLAG_RS13235

2. 5-Nucleotidase (dUMP), EC 3.1.3.5, 3.1.3.89
   dUMP + Water => Deoxyuridine + hydrogenphosphate  (cytosol)
   Genes: SLAG_RS14295

3. 5-Nucleotidase (UMP), EC 3.1.3.5
   Water + UMP => hydrogenphosphate + Uridine  (cytosol)
   Genes: SLAG_RS14295

4. Pyrimidine-Nucleoside Phosphorylase (Uracil), EC 2.4.2.2, 2.4.2.3
   hydrogenphosphate + Uridine <=> alpha-D-Ribose 1-phosphate + uracil  (cytosol)
   Genes: SLAG_RS14975

5. pyrimidine nucleoside phosphorylase cytosine, EC 2.4.2.2
   cytosine + alpha-D-Ribose 1-phosphate <=> Cytidine + hydrogenphosphate  (cytosol)
   Genes: SLAG_RS14975

6. Cytidine Deaminase, EC 3.5.4.5
   Cytidine + Water + proton => Ammonium + Uridine  (cytosol)
   Genes: SLAG_RS13335

7. 5-Nucleotidase (dCMP), EC 3.1.3.5, 3.1.3.89
   dCMP + Water => Deoxycytidine + hydrogenphosphate  (cytosol)
   Genes: SLAG_RS14295

8. Deoxycytidine Deaminase, EC 3.5.4.5
   Deoxycytidine + Water + proton => Deoxyuridine + Ammonium  (cytosol)
   Genes: SLAG_RS13335

9. 5-Nucleotidase (CMP), EC 3.1.3.5, 3.1.3.91
   CMP + Water => Cytidine + hydrogenphosphate  (cytosol)
   Genes: SLAG_RS14295

10. 5-Nucleotidase (dTMP), EC 3.1.3.35, 3.1.3.5, 3.1.3.89
   dTMP + Water => hydrogenphosphate + Thymidine  (cytosol)
   Genes: SLAG_RS14295

Genes: SLAG_RS13335, SLAG_RS13235, SLAG_RS14295, SLAG_RS14975

Subsystem: Pyrimidine catabolism